Alcanivorax-pacificus (paromita98/RECONSTRUCTION-OF-GENOME-SCALE-METABOLIC-MODEL): toluene degradation II (aerobic) (via 4-methylcatechol)
Organism: Isoalcanivorax pacificus
12 reactions and 1 gene.

reaction | equation | compartment | EC | gene rule | PMID
rxn00587_c0: Catechol:oxygen 2,3-oxidoreductase(decyclizing) | O2 + Catechol → H+ + 2-Hydroxymuconic semialdehyde | cytosol | 1.13.11.2 | - | -
rxn01893_c0: 2-oxopent-4-enoate hydratase | H2O + Oxopent-4-enoate → 4-Hydroxy-2-oxovalerate | cytosol | 4.2.1.80 | NZ_CP004387_1_1557773_1558552 | -
rxn02861_c0: 3-Methylcatechol:oxygen 2,3-oxidoreductase(decyclizing) | O2 + 3-Methylcatechol → H+ + 2-Hydroxy-6-oxo-hept-2,4-dienoate | cytosol | 1.13.11.2 | - | -
rxn03272_c0: 4-Carboxy-4-hydroxy-2-oxoadipate hydro-lyase | 4-Carboxy-4-hydroxy-2-oxoadipate ⇌ H2O + 4-Carboxy-2-oxo-3-hexenedioate | cytosol | 4.2.1.80 | NZ_CP004387_1_1557773_1558552 | -
rxn03607_c0: 4-Methylcatechol:oxygen 2,3-oxidoreductase(decyclizing) | O2 + 4-Methylcatechol → H+ + 2-Hydroxy-5-methyl-cis,cis-muconic semialdehyde | cytosol | 1.13.11.2 | - | -
rxn03609_c0: rxn03609 | H2O + 2-Oxohex-trans-4-enoate ⇌ 4-Hydroxy-2-oxohexanoate | cytosol | 4.2.1.80 | NZ_CP004387_1_1557773_1558552 | -
rxn03704_c0: rxn03704 | O2 + 3-Vinylcatechol → H+ + 2-Hydroxy-6-oxoocta-2,4,7-trienoate | cytosol | 1.13.11.2 | - | -
rxn03706_c0: rxn03706 | O2 + 4-Chlorocatechol → H+ + 5-Chloro-2-hydroxymuconic semialdehyde | cytosol | 1.13.11.2 | - | -
rxn04095_c0: 4-Hydroxy-2-oxohexanoate hydro-lyase | H2O + 2-Hydroxy-cis-hex-2,4-dienoate → 4-Hydroxy-2-oxohexanoate | cytosol | 4.2.1.80 | NZ_CP004387_1_1557773_1558552 | -
rxn07602_c0: 2,3-dihydroxybenzenesulfonate 2,3-dioxygenase | H2O + O2 + 3-Sulfocatechol → 2 H+ + Sulfite + 2-Hydroxymuconate | cytosol | 1.13.11.2 | - | -
rxn12708_c0: 4-oxalmesaconate hydratase | H2O + 4-Carboxy-2-hydroxyhexa-2,4-dienedioate ⇌ 4-oxalcitromalate | cytosol | 4.2.1.80 | NZ_CP004387_1_1557773_1558552 | -
rxn17400_c0: 2-keto-4-pentenoate (vinylpyruvate)hydratase | H2O + 2-keto-4-pentenoate → 4-Hydroxy-2-oxovalerate | cytosol | 4.2.1.80 | NZ_CP004387_1_1557773_1558552 | -